Glyoxylate and dicarboxylate metabolism in Blautia sp. N6H1-15 (metagenomic species pangenome msp_0268)
Subsystem of Gut microbiome atlas model msp_0268, a genome-scale metabolic model of Blautia sp. N6H1-15 (metagenomic species pangenome msp_0268). It holds 7 reactions.
The model file names no subsystems; reactions are grouped by the subsystem or pathway that their identifiers have in BiGG, VMH, KEGG or MetaCyc, so a group may be only a fragment of its pathway.

reaction | equation | compartment | EC | gene rule | PMID
rxn00328: 4-Hydroxy-2-oxoglutarate glyoxylate-lyase | 4-Hydroxy-2-oxoglutarate -> Pyruvate + Glyoxalate | cytosol | 4.1.3.16, 4.1.1.3, 4.1.2.14 | - | -
rxn00512: Glycolate:NAD+ oxidoreductase | NADH + Glyoxalate + H+ -> NAD + Glycolate | cytosol | 1.1.1.26, 1.1.1.29 | - | -
rxn00333: (S)-2-Hydroxy-acid:oxygen 2-oxidoreductase | O2 + Glycolate -> H2O2 + Glyoxalate | cytosol | 1.1.3.15 | - | -
rxn00371: Formate:NAD+ oxidoreductase | NAD + Formate -> NADH + CO2 | cytosol | 1.2.1.2 | - | -
rxn00979: glycolaldehyde:NAD+ oxidoreductase | H2O + NAD + Glycolaldehyde -> NADH + 2 H+ + Glycolate | cytosol | 1.2.1.21 | - | -
rxn00980: 2-Phosphoglycolate phosphohydrolase | H2O + 2-Phosphoglycolate -> Phosphate + H+ + Glycolate | cytosol | 3.1.3.18 | - | -
rxn12822: L-Glutamate:ferredoxin oxidoreductase (transaminating) | 2-Oxoglutarate + L-Glutamine + 2 H+ + 2 Reducedferredoxin -> 2 L-Glutamate + 2 Oxidizedferredoxin | cytosol | 1.4.7.1 | - | -